One subsystem of Helicobacter pylori 26695 SEED model (ModelSEED/ProjectNotebooks), a genome-scale metabolic model of Helicobacter pylori 26695: 14 reactions and 4 genes.
The model file names no subsystems; reactions are grouped by the subsystem or pathway that their identifiers have in BiGG, VMH, KEGG or MetaCyc, so a group may be only a fragment of its pathway.

1. trans-4-Hydroxy-L-proline:NAD+ 5-oxidoreductase, EC 1.5.1.2
   NADH + H+ + 3-Hydroxy-L-1-pyrroline-5-carboxylate => NAD + trans-4-Hydroxy-L-proline  (cytosol)
   Genes: peg.1145

2. L-1-Pyrroline-3-hydroxy-5-carboxylate spontaneous conversion to L-4-Hydroxyglutamate semialdehyde, mitochondrial
   H2O + H+ + 3-Hydroxy-L-1-pyrroline-5-carboxylate <=> L-4-Hydroxyglutamatesemialdehyde  (cytosol)
   Genes: unknown gene

3. L-erythro-4-Hydroxyglutamate:NAD+ oxidoreductase, EC 1.5.1.12
   NADH + 2 H+ + 4-Hydroxy-L-glutamate <=> H2O + NAD + L-4-Hydroxyglutamatesemialdehyde  (cytosol)
   Genes: peg.55

4. L-Arginine carboxy-lyase, EC 4.1.1.19
   L-Arginine + H+ => CO2 + Agmatine  (cytosol)
   Genes: peg.418

5. Agmatine amidinohydrolase, EC 3.5.3.11
   H2O + Agmatine => Urea + Putrescine  (cytosol)
   Genes: unknown gene

6. L-1-Pyrroline-3-hydroxy-5-carboxylate:NAD+ oxidoreductase, EC 1.5.1.12
   2 H2O + NAD + 3-Hydroxy-L-1-pyrroline-5-carboxylate => NADH + H+ + 4-Hydroxy-L-glutamate  (cytosol)
   Genes: peg.55

7. trans-4-Hydroxy-L-proline:NAD+ 5-oxidoreductase, EC 1.5.1.2
   NADH + H+ + 3-Hydroxy-L-1-pyrroline-5-carboxylate => NAD + trans-4-Hydroxy-L-proline  (cytosol)
   Genes: peg.1145

8. L-Arginine amidinohydrolase, EC 3.5.3.1
   H2O + L-Arginine => Ornithine + Urea  (cytosol)
   Genes: peg.1386

9. L-Ornithine:2-oxo-acid aminotransferase, EC 2.6.1.13
   2-Oxoglutarate + Ornithine => L-Glutamate + L-Glutamate5-semialdehyde  (cytosol)
   Genes: unknown gene

10. L-glutamate 5-semialdehyde dehydratase (spontaneous)
   L-Glutamate5-semialdehyde <=> H2O + H+ + 1-Pyrroline-5-carboxylate  (cytosol)
   Genes: unknown gene

11. L-Proline:NADP+ 5-oxidoreductase, EC 1.5.1.2
   NADPH + H+ + 1-Pyrroline-5-carboxylate => NADP + L-Proline  (cytosol)
   Genes: peg.1145

12. Proline dehydrogenase, EC 1.5.99.8
   FAD + L-Proline => FADH2 + 1-Pyrroline-5-carboxylate  (cytosol)
   Genes: peg.55

13. L-Glutamate 5-semialdehyde:NAD+ oxidoreductase, EC 1.5.1.12
   H2O + NAD + L-Glutamate5-semialdehyde => NADH + L-Glutamate + 2 H+  (cytosol)
   Genes: peg.55

14. Carbamoyl-phosphate:L-ornithine carbamoyltransferase, EC 2.1.3.3
   Ornithine + Carbamoylphosphate => Phosphate + 2 H+ + Citrulline  (cytosol)
   Genes: unknown gene

Genes: peg.55, peg.1145, peg.418, peg.1386

Subsystem: Arginine and proline metabolism